Pathway: Phenylalanine, tyrosine and tryptophan biosynthesis - Mycobacterium tuberculosis CCDC5079
KEGG pathway mte00400
Organism: Mycobacterium tuberculosis CCDC5079 (Prokaryotes > Bacteria > Actinomycetota > Mycobacterium)
Genes are placed on KEGG's reference pathway by orthology. The organism may not use every step.
Class: Metabolism > Amino acid metabolism

Shikimate pathway, phosphoenolpyruvate + erythrose-4P => chorismate (module M00022, partly present):
1. Phosphoenolpyruvate + D-Erythrose 4-phosphate => 2-Dehydro-3-deoxy-D-arabino-heptonate 7-phosphate. Phosphoenolpyruvate + D-Erythrose 4-phosphate + H2O <=> 2-Dehydro-3-deoxy-D-arabino-heptonate 7-phosphate + Orthophosphate (R01826, EC 2.5.1.54). Catalysed by 3-deoxy-7-phosphoheptulonate synthase: CCDC5079_2014.
2. 2-Dehydro-3-deoxy-D-arabino-heptonate 7-phosphate => 3-Dehydroquinate. 2-Dehydro-3-deoxy-D-arabino-heptonate 7-phosphate <=> 3-Dehydroquinate + Orthophosphate (R03083, EC 4.2.3.4). Catalysed by 3-dehydroquinate synthase: CCDC5079_2339.
3. 3-Dehydroquinate <=> 3-Dehydroshikimate. 3-Dehydroquinate <=> 3-Dehydroshikimate + H2O (R03084, EC 4.2.1.10). Catalysed by 3-dehydroquinate dehydratase II: CCDC5079_2338.
4. 3-Dehydroshikimate <=> Shikimate. Reaction R02413. No gene is listed for this step.
5. Shikimate => Shikimate 3-phosphate. Reaction R02412. No gene is listed for this step.
6. Shikimate 3-phosphate <=> 5-O-(1-Carboxyvinyl)-3-phosphoshikimate. Phosphoenolpyruvate + Shikimate 3-phosphate <=> Orthophosphate + 5-O-(1-Carboxyvinyl)-3-phosphoshikimate (R03460, EC 2.5.1.19). Catalysed by 3-phosphoshikimate 1-carboxyvinyltransferase: CCDC5079_2978.
7. 5-O-(1-Carboxyvinyl)-3-phosphoshikimate => Chorismate. 5-O-(1-Carboxyvinyl)-3-phosphoshikimate <=> Chorismate + Orthophosphate (R01714, EC 4.2.3.5). Catalysed by chorismate synthase: CCDC5079_2340.

Tryptophan biosynthesis, chorismate => tryptophan (module M00023, partly present):
1. Chorismate => Anthranilate. Chorismate + Ammonia <=> Anthranilate + Pyruvate + H2O (R00985, EC 4.1.3.27). Catalysed by anthranilate synthase component I: CCDC5079_1486. Alternatively: Chorismate + L-Glutamine <=> Anthranilate + Pyruvate + L-Glutamate (R00986, EC 4.1.3.27). Catalysed by anthranilate synthase component I: CCDC5079_1486.
2. Anthranilate <=> N-(5-Phospho-D-ribosyl)anthranilate. Reaction R01073. No gene is listed for this step.
3. N-(5-Phospho-D-ribosyl)anthranilate <=> 1-(2-Carboxyphenylamino)-1-deoxy-D-ribulose 5-phosphate (R03509, EC 5.3.1.24). Catalysed by phosphoribosyl isomerase A: CCDC5079_1480.
4. 1-(2-Carboxyphenylamino)-1-deoxy-D-ribulose 5-phosphate <=> Indoleglycerol phosphate. 1-(2-Carboxyphenylamino)-1-deoxy-D-ribulose 5-phosphate <=> Indoleglycerol phosphate + CO2 + H2O (R03508, EC 4.1.1.48). Catalysed by indole-3-glycerol phosphate synthase: CCDC5079_1488.
5. Indoleglycerol phosphate <=> L-Tryptophan. L-Serine + Indoleglycerol phosphate <=> L-Tryptophan + D-Glyceraldehyde 3-phosphate + H2O (R02722, EC 4.2.1.20). Catalysed by tryptophan synthase alpha chain: CCDC5079_1490; tryptophan synthase beta chain: CCDC5079_1489.

Phenylalanine biosynthesis, chorismate => phenylpyruvate => phenylalanine (module M00024, partly present):
1. Chorismate <=> Prephenate (R01715, EC 5.4.99.5). Catalysed by chorismate mutase: CCDC5079_1741.
2. Prephenate => Phenylpyruvate. Prephenate <=> Phenylpyruvate + H2O + CO2 (R01373, EC 4.2.1.51). Catalysed by prephenate dehydratase: CCDC5079_3568.
3. Phenylpyruvate <=> L-Phenylalanine. L-Phenylalanine + 2-Oxoglutarate <=> Phenylpyruvate + L-Glutamate (R00694, EC 2.6.1.9). Catalysed by histidinol-phosphate aminotransferase: CCDC5079_3500, CCDC5079_1477, CCDC5079_2068.

Tyrosine biosynthesis, chorismate => HPP => tyrosine (module M00025, partly present):
1. Chorismate <=> Prephenate. Reaction R01715 (CCDC5079_1741), as in step 1 of module M00024.
2. Prephenate <=> 3-(4-Hydroxyphenyl)pyruvate. Prephenate + NAD+ <=> 3-(4-Hydroxyphenyl)pyruvate + CO2 + NADH + H+ (R01728, EC 1.3.1.12). Catalysed by prephenate dehydrogenase: CCDC5079_3484.
3. 3-(4-Hydroxyphenyl)pyruvate <=> L-Tyrosine. L-Tyrosine + 2-Oxoglutarate <=> 3-(4-Hydroxyphenyl)pyruvate + L-Glutamate (R00734, EC 2.6.1.9). Catalysed by histidinol-phosphate aminotransferase: CCDC5079_3500, CCDC5079_1477, CCDC5079_2068.

Further reactions:
- L-Arogenate => L-Phenylalanine. L-Arogenate <=> L-Phenylalanine + H2O + CO2 (R00691, EC 4.2.1.51). Catalysed by prephenate dehydratase: CCDC5079_3568.
- Indoleglycerol phosphate <=> Indole. Indoleglycerol phosphate <=> Indole + D-Glyceraldehyde 3-phosphate (R02340, EC 4.2.1.20). Catalysed by tryptophan synthase alpha chain: CCDC5079_1490; tryptophan synthase beta chain: CCDC5079_1489.
- Indole => L-Tryptophan. L-Serine + Indole <=> L-Tryptophan + H2O (R00674, EC 4.2.1.20). Catalysed by tryptophan synthase alpha chain: CCDC5079_1490; tryptophan synthase beta chain: CCDC5079_1489.
